One subsystem of iGC535_Pyruvate (abzuniga22/gem3), a genome-scale metabolic model of Nitrosomonas europaea: 27 reactions and 14 genes.

reaction | equation | compartment | EC | gene rule | PMID
Murein D,D-endopeptidase (murein3px4p) (periplasm) | H2O + Two disacharide linked murein units, tripeptide crosslinked tetrapeptide (A2pm->D-ala) (middle of chain) → Two linked disacharide tetrapeptide and tripeptide murein units (uncrosslinked, middle of chain) | periplasm | - | ALW85_RS07765 or ALW85_RS07485 or ALW85_RS12325 | -
Murein lytic transglycosylase (murein4p3p) (periplasm) | Two linked disacharide tetrapeptide and tripeptide murein units (uncrosslinked, middle of chain) → N-Acetyl-D-glucosamine(anhydrous)N-Acetylmuramyl-tripeptide + N-Acetyl-D-glucosamine(anhydrous)N-Acetylmuramyl-tetrapeptide | periplasm | - | ALW85_RS05385 or ALW85_RS07895 or ALW85_RS11630 | -
N-Acetyl-D-glucosamine(anhydrous)N-Acetylmuramyl-tripeptide amidase (periplasm) | H2O + N-Acetyl-D-glucosamine(anhydrous)N-Acetylmuramyl-tripeptide → L-alanine-D-glutamate-meso-2,6-diaminoheptanedioate + N-Acetyl-D-glucosamine(anhydrous)N-Acetylmuramic acid | periplasm | - | ALW85_RS03435 | -
Tripeptide (LalaDgluMdap) transport via ABC system (periplasm) | ATP [cytosol] + H2O [cytosol] + L-alanine-D-glutamate-meso-2,6-diaminoheptanedioate [periplasm] → ADP [cytosol] + H+ [cytosol] + Phosphate [cytosol] + L-alanine-D-glutamate-meso-2,6-diaminoheptanedioate [cytosol] | several | - | ALW85_RS12935 | -
UDP-N-acetylmuramate:L-alanyl-gamma-D-glutamyl-meso-diaminopimelate ligase | ATP + UDP-N-acetylmuramate + L-alanine-D-glutamate-meso-2,6-diaminoheptanedioate → ADP + H+ + Phosphate + UDP-N-acetylmuramoyl-L-alanyl-D-gamma-glutamyl-meso-2,6-diaminopimelate | cytosol | - | ALW85_RS11585 | -
GlcNAc-anhMurNAc transport in via proton symport (periplasm) | N-Acetyl-D-glucosamine(anhydrous)N-Acetylmuramic acid [periplasm] + H+ [periplasm] → H+ [cytosol] + N-Acetyl-D-glucosamine(anhydrous)N-Acetylmuramic acid [cytosol] | several | - | ALW85_RS11445 | -
N-Acetyl-D-glucosamine(anhydrous)N-Acetylmuramyl beta -1,4-N-acetylglucosaminidase | H2O + N-Acetyl-D-glucosamine(anhydrous)N-Acetylmuramic acid → N-Acetyl-D-glucosamine + 1,6-anhydrous-N-Acetylmuramate | cytosol | - | ALW85_RS12100 | -
1,6-anhydrous-N-Acetylmuramate kinase | ATP + H2O + 1,6-anhydrous-N-Acetylmuramate → ADP + H+ + N-acetylmuramate 6-phosphate | cytosol | - | ALW85_RS07480 | -
GlcNAc-anhMurNAc tripeptide transport in via proton symport (periplasm) | N-Acetyl-D-glucosamine(anhydrous)N-Acetylmuramyl-tripeptide [periplasm] + H+ [periplasm] → H+ [cytosol] + N-Acetyl-D-glucosamine(anhydrous)N-Acetylmuramyl-tripeptide [cytosol] | several | - | ALW85_RS11445 | -
N-Acetyl-D-glucosamine(anhydrous)N-Acetylmuramyl-tripeptide amidase | H2O + N-Acetyl-D-glucosamine(anhydrous)N-Acetylmuramyl-tripeptide → L-alanine-D-glutamate-meso-2,6-diaminoheptanedioate + N-Acetyl-D-glucosamine(anhydrous)N-Acetylmuramic acid | cytosol | - | ALW85_RS11390 | -
N-Acetyl-D-glucosamine(anhydrous)N-Acetylmuramyl-tripeptide beta -1,4-N-acetylglucosaminidase | H2O + N-Acetyl-D-glucosamine(anhydrous)N-Acetylmuramyl-tripeptide → 1,6-anhydrous-N-Acetylmuramyl-tripeptide + N-Acetyl-D-glucosamine | cytosol | - | ALW85_RS12100 | -
Anhydrous-N-Acetylmuramyl-tripeptide amidase | H2O + 1,6-anhydrous-N-Acetylmuramyl-tripeptide → L-alanine-D-glutamate-meso-2,6-diaminoheptanedioate + 1,6-anhydrous-N-Acetylmuramate | cytosol | - | ALW85_RS11390 | -
N-Acetyl-D-glucosamine(anhydrous)N-Acetylmuramyl-tetrapeptide amidase (periplasm) | H2O + N-Acetyl-D-glucosamine(anhydrous)N-Acetylmuramyl-tetrapeptide → L-alanine-D-glutamate-meso-2,6-diaminoheptanedioate-D-alanine + N-Acetyl-D-glucosamine(anhydrous)N-Acetylmuramic acid | periplasm | - | ALW85_RS03435 | -
Tetrapeptide L,D-carboxypeptidase (periplasm) | H2O + L-alanine-D-glutamate-meso-2,6-diaminoheptanedioate-D-alanine → L-alanine-D-glutamate-meso-2,6-diaminoheptanedioate + D-Alanine | periplasm | - | (ALW85_RS12290) or (ALW85_RS12325) | -
Tetrapeptide (LalaDgluMdapDala) transport via ABC system (periplasm) | ATP [cytosol] + H2O [cytosol] + L-alanine-D-glutamate-meso-2,6-diaminoheptanedioate-D-alanine [periplasm] → ADP [cytosol] + H+ [cytosol] + Phosphate [cytosol] + L-alanine-D-glutamate-meso-2,6-diaminoheptanedioate-D-alanine [cytosol] | several | - | ALW85_RS12935 | -
UDP-N-acetylmuramate:L-alanyl-gamma-D-glutamyl-meso-diaminopimelate-D-alanine ligase | ATP + UDP-N-acetylmuramate + L-alanine-D-glutamate-meso-2,6-diaminoheptanedioate-D-alanine → ADP + H+ + Phosphate + UDP-N-acetylmuramoyl-L-alanyl-D-gamma-glutamyl-meso-2,6-diaminopimelate-D-alanine | cytosol | - | ALW85_RS11585 | -
N-Acetyl-D-glucosamine(anhydrous)N-Acetylmuramyl-tetrapeptide L,D-carboxypeptidase (periplasmic) | H2O + N-Acetyl-D-glucosamine(anhydrous)N-Acetylmuramyl-tetrapeptide → D-Alanine + N-Acetyl-D-glucosamine(anhydrous)N-Acetylmuramyl-tripeptide | periplasm | - | (ALW85_RS12290) or (ALW85_RS12325) | -
GlcNAc-anhMurNAc tetrapeptide transport in via proton symport (periplasm) | N-Acetyl-D-glucosamine(anhydrous)N-Acetylmuramyl-tetrapeptide [periplasm] + H+ [periplasm] → H+ [cytosol] + N-Acetyl-D-glucosamine(anhydrous)N-Acetylmuramyl-tetrapeptide [cytosol] | several | - | ALW85_RS11445 | -
N-Acetyl-D-glucosamine(anhydrous)N-Acetylmuramyl-tetrapeptide amidase | H2O + N-Acetyl-D-glucosamine(anhydrous)N-Acetylmuramyl-tetrapeptide → L-alanine-D-glutamate-meso-2,6-diaminoheptanedioate-D-alanine + N-Acetyl-D-glucosamine(anhydrous)N-Acetylmuramic acid | cytosol | - | ALW85_RS11390 | -
N-Acetyl-D-glucosamine(anhydrous)N-Acetylmuramyl-tetrapeptide beta -1,4-N-acetylglucosaminidase | H2O + N-Acetyl-D-glucosamine(anhydrous)N-Acetylmuramyl-tetrapeptide → N-Acetyl-D-glucosamine + 1,6-anhydrous-N-Acetylmuramyl-tetrapeptide | cytosol | - | ALW85_RS12100 | -
Anhydrous-N-Acetylmuramyl-tetrapeptide amidase | H2O + 1,6-anhydrous-N-Acetylmuramyl-tetrapeptide → L-alanine-D-glutamate-meso-2,6-diaminoheptanedioate-D-alanine + 1,6-anhydrous-N-Acetylmuramate | cytosol | - | ALW85_RS11390 | -
Murein D,D-endopeptidase (murein5px4p) (periplasm) | H2O + Two disacharide linked murein units, pentapeptide crosslinked tetrapeptide (A2pm->D-ala) (middle of chain) → Two linked disacharide pentapeptide and tetrapeptide murein units (uncrosslinked, middle of chain) | periplasm | - | ALW85_RS07765 or ALW85_RS12325 or ALW85_RS07485 | -
Murein D,D-endopeptidase (murein4px4px4p) (periplasm) | H2O + Three disacharide linked murein units (tetrapeptide crosslinked tetrapeptide (A2pm->D-ala) & tetrapeptide corsslinked tetrapeptide (A2pm->D-ala)) (middle of chain) → Three disacharide linked murein units (tetrapeptide crosslinked tetrapeptide (A2pm->D-ala), one uncrosslinked tetrapaptide) (middle of chain) | periplasm | - | ALW85_RS07765 or ALW85_RS12325 or ALW85_RS07485 | -
Murein lytic transglycosylase (murein4px4p4p) (periplasm) | Three disacharide linked murein units (tetrapeptide crosslinked tetrapeptide (A2pm->D-ala), one uncrosslinked tetrapaptide) (middle of chain) → N-Acetyl-D-glucosamine(anhydrous)N-Acetylmuramyl-tetrapeptide + Two disacharide linked murein units, tetrapeptide corsslinked tetrapeptide (A2pm->D-ala) (middle of chain) | periplasm | - | ALW85_RS05385 or ALW85_RS07895 or ALW85_RS11630 | -
Murein D,D-endopeptidase (murein4px4p) (periplasm) | H2O + Two disacharide linked murein units, tetrapeptide corsslinked tetrapeptide (A2pm->D-ala) (middle of chain) → Two linked disacharide tetrapeptide murein units (uncrosslinked, middle of chain) | periplasm | - | ALW85_RS07765 or ALW85_RS07485 or ALW85_RS12325 | -
Murein lytic transglycosylase (murein4p4p) (periplasm) | Two linked disacharide tetrapeptide murein units (uncrosslinked, middle of chain) → 2 N-Acetyl-D-glucosamine(anhydrous)N-Acetylmuramyl-tetrapeptide | periplasm | - | ALW85_RS05385 or ALW85_RS11630 or ALW85_RS07895 | -
Murein lytic transglycosylase (murein3p3p) (periplasm) | Two linked disacharide tripeptide murein units (uncrosslinked, middle of chain) → 2 N-Acetyl-D-glucosamine(anhydrous)N-Acetylmuramyl-tripeptide | periplasm | - | ALW85_RS05385 or ALW85_RS07895 or ALW85_RS11630 | -

Genes: ALW85_RS12935, ALW85_RS12290, ALW85_RS12325, ALW85_RS11390, ALW85_RS03435, ALW85_RS12100, ALW85_RS07480, ALW85_RS07765, ALW85_RS07485, ALW85_RS05385, ALW85_RS11630, ALW85_RS07895, ALW85_RS11585, ALW85_RS11445

Subsystem: Murein Recycling